Citrate cycle (TCA cycle) in Staphylococcus aureus subsp. aureus LGA251
Subsystem of Path2Models BMID000000142693, a genome-scale metabolic model of Staphylococcus aureus subsp. aureus LGA251. It holds 25 reactions and 26 genes.
The model assigns no subsystems; reactions are grouped by the KEGG pathway of their KEGG reaction, so a group may be only a fragment of its pathway. Arrows are two-way because the pipeline did not curate directions.

1. oxalosuccinate carboxy-lyase (2-oxoglutarate-forming) (MNXR5404_i), EC 1.1.1.41, 1.1.1.42, 4.1.1.-
   H(+) + oxalatosuccinate(3-) ⇌ CO(2) + 2-oxoglutarate  (intracellular)
   Genes: SARLGA251_15860
   KEGG R00268

2. 2-oxoglutarate:ferredoxin oxidoreductase (decarboxylating) (MNXR3972_i), EC 1.2.7.3
   2 H(+) + CO(2) + 2 reduced ferredoxin + succinyl-CoA(5-) ⇌ CoA + 2 oxidized ferredoxin + 2-oxoglutarate  (intracellular)
   Genes: SARLGA251_12000 or SARLGA251_12010 or SARLGA251_10090 or SARLGA251_13290 or SARLGA251_13300 or SARLGA251_14250
   KEGG R01197

3. R00621 (MNXR59171_i), EC 1.2.4.2
   2 H(+) + 2-oxoglutarate + Thiamine diphosphate ⇌ CO(2) + 3-Carboxy-1-hydroxypropyl-ThPP  (intracellular)
   Genes: SARLGA251_13300 or SARLGA251_10090 or SARLGA251_12000 or SARLGA251_12010 or SARLGA251_13290 or SARLGA251_14250
   KEGG R00621

4. R03316 (MNXR59473_i), EC 1.2.4.2
   [Dihydrolipoyllysine-residue succinyltransferase] S-succinyldihydrolipoyllysine + Thiamine diphosphate ⇌ 3-Carboxy-1-hydroxypropyl-ThPP + Enzyme N6-(lipoyl)lysine  (intracellular)
   Genes: SARLGA251_13300 or SARLGA251_10090 or SARLGA251_12000 or SARLGA251_12010 or SARLGA251_13290 or SARLGA251_14250
   KEGG R03316

5. R03270 (MNXR59470_i), EC 1.2.4.1
   H(+) + [Dihydrolipoyllysine-residue acetyltransferase] S-acetyldihydrolipoyllysine + Thiamine diphosphate ⇌ 2-Hydroxyethyl-ThPP + Enzyme N6-(lipoyl)lysine  (intracellular)
   Genes: SARLGA251_10060 or SARLGA251_10070 or SARLGA251_10080 or SARLGA251_10090 or SARLGA251_14250
   KEGG R03270

6. pyruvate:thiamin diphosphate acetaldehydetransferase (decarboxylating) (MNXR59103_i), EC 1.2.4.1, 2.2.1.6, 4.1.1.1
   H(+) + H(+) + pyruvate + Thiamine diphosphate ⇌ CO(2) + 2-Hydroxyethyl-ThPP  (intracellular)
   Genes: SARLGA251_10060 or SARLGA251_10070 or SARLGA251_18570 or SARLGA251_20010 or SARLGA251_10080 or SARLGA251_10090 or SARLGA251_14250
   KEGG R00014

7. ATP:oxaloacetate carboxy-lyase (transphosphorylating;phosphoenolpyruvate-forming) (MNXR4383_i), EC 4.1.1.49
   CO(2) + ADP + phosphoenolpyruvate ⇌ ATP + oxaloacetate  (intracellular)
   Genes: SARLGA251_16750
   KEGG R00341

8. acetyl-CoA:oxaloacetate C-acetyltransferase (thioester-hydrolysing) (MNXR1298_i), EC 2.3.3.1, 2.3.3.3, 4.1.3.7
   H2O + acetyl-CoA(4-) + oxaloacetate ⇌ H(+) + CoA + citrate  (intracellular)
   Genes: SARLGA251_15870
   KEGG R00351

9. citrate hydro-lyase (cis-aconitate-forming) (MNXR443_i), EC 4.2.1.3, 4.2.1.4
   H2O + cis-aconitate(3-) ⇌ citrate  (intracellular)
   Genes: SARLGA251_12580
   KEGG R01325

10. acetyl-CoA:oxaloacetate C-acetyltransferase [(pro-S)-carboxymethyl-forming, ADP-phosphorylating] (MNXR389_i), EC 2.3.3.8, 4.1.3.6
   CoA + citrate + ATP ⇌ acetyl-CoA(4-) + oxaloacetate + ADP + phosphate  (intracellular)
   Genes: SARLGA251_15870
   KEGG R00352

11. acetyl-CoA:enzyme N6-(dihydrolipoyl)lysine S-acetyltransferase (MNXR15075_i), EC 2.3.1.12
   dihydrolipoylprotein + acetyl-CoA(4-) ⇌ CoA + [Dihydrolipoyllysine-residue acetyltransferase] S-acetyldihydrolipoyllysine  (intracellular)
   Genes: SARLGA251_10080 or SARLGA251_10060 or SARLGA251_10070 or SARLGA251_10090 or SARLGA251_14250
   KEGG R02569

12. pyruvate:ferredoxin 2-oxidoreductase (CoA-acetylating) (MNXR56605_i), EC 1.2.7.-, 1.2.7.1
   H(+) + CO(2) + reduced ferredoxin + acetyl-CoA(4-) ⇌ CoA + oxidized ferredoxin + pyruvate  (intracellular)
   Genes: SARLGA251_01890 or SARLGA251_10060 or SARLGA251_10070 or SARLGA251_10080 or SARLGA251_10090 or SARLGA251_14250
   KEGG R01196

13. Pyruvate:carbon-dioxide ligase (ADP-forming) (MNXR4112_i), EC 6.4.1.1
   pyruvate + ATP + bicarbonate ⇌ H(+) + oxaloacetate + ADP + phosphate  (intracellular)
   Genes: SARLGA251_10270
   KEGG R00344

14. GTP:oxaloacetate carboxy-lyase (adding GTP;phosphoenolpyruvate-forming) (MNXR55831_i), EC 4.1.1.32
   H(+) + oxaloacetate + GTP ⇌ CO(2) + GDP(2-) + phosphoenolpyruvate  (intracellular)
   Genes: SARLGA251_16750
   KEGG R00431

15. ITP:oxaloacetate carboxy-lyase (adding ITP; phosphoenolpyruvate-forming) (MNXR57656_i), EC 4.1.1.32, 4.1.1.49
   H(+) + CO(2) + phosphoenolpyruvate + IDP ⇌ ITP(3-) + oxaloacetate  (intracellular)
   Genes: SARLGA251_16750
   KEGG R00726

16. Succinate:CoA ligase (IDP-forming) (MNXR59181_i), EC 6.2.1.4
   H(+) + phosphate + IDP + succinyl-CoA(5-) ⇌ CoA + succinate(2-) + ITP(3-)  (intracellular)
   Genes: SARLGA251_11560 or SARLGA251_11570
   KEGG R00727

17. Succinate:CoA ligase (ADP-forming) (MNXR4958_i), EC 6.2.1.4, 6.2.1.5
   ADP + phosphate + succinyl-CoA(5-) ⇌ CoA + succinate(2-) + ATP  (intracellular)
   Genes: SARLGA251_11560 or SARLGA251_11570
   KEGG R00405

18. Succinate:CoA ligase (GDP-forming) (MNXR55927_i), EC 6.2.1.4
   H(+) + CoA + succinate(2-) + GTP ⇌ GDP(2-) + phosphate + succinyl-CoA(5-)  (intracellular)
   Genes: SARLGA251_11560 or SARLGA251_11570
   KEGG R00432

19. succinyl-CoA:enzyme N6-(dihydrolipoyl)lysine S-succinyltransferase (MNXR15076_i), EC 2.3.1.61
   dihydrolipoylprotein + succinyl-CoA(5-) ⇌ CoA + [Dihydrolipoyllysine-residue succinyltransferase] S-succinyldihydrolipoyllysine  (intracellular)
   Genes: SARLGA251_13290 or SARLGA251_10090 or SARLGA251_12000 or SARLGA251_12010 or SARLGA251_13300 or SARLGA251_14250
   KEGG R02570

20. Succinate:ubiquinone oxidoreductase (MNXR35686_i), EC 1.3.5.1
   succinate(2-) + Ubiquinone ⇌ Ubiquinol + fumarate(2-)  (intracellular)
   Genes: SARLGA251_10590 or SARLGA251_10600 or SARLGA251_10610
   KEGG R02164

21. (S)-malate hydro-lyase (fumarate-forming) (MNXR2338_i), EC 4.2.1.2
   H2O + fumarate(2-) ⇌ (S)-malate  (intracellular)
   Genes: SARLGA251_17340
   KEGG R01082

22. Isocitrate:NAD+ oxidoreductase (decarboxylating) (MNXR31728_i), EC 1.1.1.286, 1.1.1.41
   NAD(+) + isocitrate(3-) ⇌ NADH(2-) + CO(2) + 2-oxoglutarate  (intracellular)
   Genes: SARLGA251_15860
   KEGG R00709

23. enzyme N6-(dihydrolipoyl)lysine:NAD+ oxidoreductase (MNXR60456_i), EC 1.8.1.4
   H(+) + NADH(2-) + Enzyme N6-(lipoyl)lysine ⇌ dihydrolipoylprotein + NAD(+)  (intracellular)
   Genes: SARLGA251_10090 or SARLGA251_14250 or SARLGA251_12000 or SARLGA251_12010 or SARLGA251_13290 or SARLGA251_13300 or SARLGA251_14220 or SARLGA251_14230 or SARLGA251_14240 or SARLGA251_10060 or SARLGA251_10070 or SARLGA251_10080
   KEGG R07618

24. Isocitrate:NADP+ oxidoreductase (MNXR35657_i), EC 1.1.1.42
   H(+) + oxalatosuccinate(3-) + NADPH ⇌ NADP(+) + isocitrate(3-)  (intracellular)
   Genes: SARLGA251_15860
   KEGG R01899

25. isocitrate hydro-lyase (cis-aconitate-forming) (MNXR30609_i), EC 4.2.1.3
   H2O + cis-aconitate(3-) ⇌ isocitrate(3-)  (intracellular)
   Genes: SARLGA251_12580
   KEGG R01900

Genes: SARLGA251_10060, SARLGA251_10070, SARLGA251_18570, SARLGA251_20010, SARLGA251_10080, SARLGA251_10090, SARLGA251_14250, SARLGA251_12000, SARLGA251_12010, SARLGA251_13290, SARLGA251_13300, SARLGA251_14220, SARLGA251_14230, SARLGA251_14240, SARLGA251_16750, SARLGA251_11560, SARLGA251_11570, SARLGA251_15860, SARLGA251_17340, SARLGA251_12580, SARLGA251_15870, SARLGA251_10270, SARLGA251_01890, SARLGA251_10590, SARLGA251_10600, SARLGA251_10610